Reactions with no subsystem in Chlamydomonas reinhardtii
Subsystem of iCre1355_hetero (FarukEfe/McMasterU-iGEM-2025-Modelling), a genome-scale metabolic model of Chlamydomonas reinhardtii. It holds 25 reactions and 92 genes.

- ADP [chloroplast] + 4 H+ [thylakoid Lumen] + Phosphate [chloroplast] -> ATP [chloroplast] + 3 H+ [chloroplast] + H2O [chloroplast]. ATP synthase (EC 3.6.3.14), encoded by Cre11.g481450.t1.2 and Cre06.g259900.t1.2 and Cre11.g467569.t1.1 and atpB and atpA and atpE and atpH and atpI and atpF. Closed in the default model.
- FAD + Succinate -> FADH2 + Fumarate in the chloroplast. succinate dehydrogenase (chloroplast) (EC 1.3.5.1), no gene assigned.
- 4alpha-Methylfecosterol -> 24-Methylenelophenol in the cytosol. C8-C7 sterol isomerase - 4alpha-methylfecosterol to 24-methylenelophenol (EC 5.3.3.5), encoded by CHLRE_12g557900v5 or CDI1_b.
- 24-Methylenelophenol + S-Adenosyl-L-methionine -> 24-Ethylidenelophenol + S-Adenosyl-L-homocysteine + H+ in the cytosol. 24-methylenesterol C-methyltransferase - 2nd C29 branch (EC 2.1.1.143), encoded by CHLRE_12g500500v5.
- 24-Ethylidenelophenol + 3 NADPH + 2 O2 + 2 H+ -> Avenosterol (delta7-avenasterol) + Formate + 3 NADP+ + 2 H2O in the cytosol. C4-demethylation complex - 24-ethylidenelophenol to avenosterol (EC 1.14.18.11), encoded by ERG25 and CHLRE_16g678773v5 and CHLRE_13g567901v5.
- Avenosterol (delta7-avenasterol) + NADPH + O2 + H+ -> Stigmasta-5-7-24(28)-trienol + NADP+ + 2 H2O in the cytosol. Delta7-sterol C5-desaturase - avenosterol to stigmasta-5-7-24(28)-trienol (EC 1.14.19.20), encoded by CHLRE_11g467527v5.
- Stigmasta-5-7-24(28)-trienol + NADPH + O2 + H+ -> Stigmasta-5-7-22-24(28)-trienol + NADP+ + 2 H2O in the cytosol. Sterol C22-desaturase - stigmasta-5-7-24(28)-trienol to stigmasta-5-7-22-24(28)-trienol (EC 1.14.19.41), encoded by CHLRE_11g467527v5.
- Stigmasta-5-7-22-24(28)-trienol + NADPH + H+ -> 7-Dehydroporiferasterol + NADP+ in the cytosol. Delta24(28)-sterol reductase terminal - stigmasta-5-7-22-24(28)-trienol to 7-dehydroporiferasterol (EC 1.3.1.70), encoded by CHLRE_02g076800v5.
- 7-Dehydroporiferasterol -> Sterol Pool Metabolite in the cytosol. couple_7dhporiferasterol_c, no gene assigned.
- 4alpha-Methylfecosterol -> 24-Methylenelophenol in the cytosol. C8-C7 sterol isomerase - 4alpha-methylfecosterol to 24-methylenelophenol (EC 5.3.3.5), encoded by CHLRE_12g557900v5 or CDI1_b.
- 24-Methylenelophenol + 3 NADPH + 2 O2 + 2 H+ -> Episterol + Formate + 3 NADP+ + 2 H2O in the cytosol. C4-demethylation complex - methylop_c to episterol (EC 1.14.18.11), encoded by ERG25 and CHLRE_16g678773v5 and CHLRE_13g567901v5.
- Episterol + S-Adenosyl-L-methionine -> Avenosterol (delta7-avenasterol) + S-Adenosyl-L-homocysteine + H+ in the cytosol. SMT1 cross-branch methylation - episterol to avenosterol (EC 2.1.1.143), encoded by CHLRE_12g500500v5.
- Episterol + NADPH + O2 + H+ -> Ergosta-5-7-24(28)-trienol + NADP+ + 2 H2O in the cytosol. Delta7-sterol C5-desaturase - episterol to ergosta-5-7-24(28)-trienol (EC 1.14.19.20), encoded by CHLRE_11g467527v5.
- Ergosta-5-7-24(28)-trienol + NADPH + H+ + O2 -> Ergosta-5-7-22-24(28)-tetraenol + NADP+ + 2 H2O in the cytosol. Sterol C22-desaturase - ergosta-5-7-24(28)-trienol to ergosta-5-7-22-24(28)-tetraenol (EC 1.14.19.41), encoded by CHLRE_11g467527v5.
- Ergosta-5-7-22-24(28)-tetraenol + NADPH + H+ -> Ergosterol + NADP+ in the cytosol. Delta24(28)-sterol reductase - ergosta-5-7-22-24(28)-tetraenol to ergosterol (EC 1.3.1.70), encoded by CHLRE_02g076800v5.
- Ergosterol -> Sterol Pool Metabolite in the cytosol. couple_ergosterol_c, no gene assigned.
- Ergosta-5-7-24(28)-trienol + NADPH + H+ -> ergost-7-enol + NADP+ in the cytosol. Delta24(28)-sterol reductase - ergosta-5-7-24(28)-trienol to ergost-7-enol (EC 1.3.1.71), no gene assigned.
- ergost-7-enol -> Sterol Pool Metabolite in the cytosol. couple_ergost7enol_c, no gene assigned.
- 2 H+ [chloroplast] + 2 Plastocyanin(Cu2+) [thylakoid Lumen] + reduced plastoquinone [thylakoid Lumen] -> 4 H+ [thylakoid Lumen] + 2 Plastocyanin(Cu+) [thylakoid Lumen] + oxidized plastoquinone [thylakoid Lumen]. cytochrome b6/f complex, encoded by Cre12.g546150.t1.2 and Cre12.g558900.t1.2 and Cre16.g650100.t1.2 and Cre03.g182551.t1.2 and Cre11.g467689.t1.1 and petB and petD and petA and petG and petL.
- Oxidized ferredoxin + 2 Plastocyanin(Cu+) + 2 photon (406 to 454 nm, indigo/blue) + 2 H+ -> Reduced ferredoxin + 2 Plastocyanin(Cu2+) in the thylakoid Lumen. photosystem I (blue light-activated), encoded by Cre06.g283050.t1.2 and Cre12.g508750.t1.2 and Cre11.g467573.t1.1 and Cre10.g452050.t1.2 and Cre10.g425900.t1.2 and Cre06.g278213.t1.1 and Cre16.g687900.t1.2 and Cre06.g272650.t1.2 and Cre07.g344950.t1.2 and Cre03.g182551.t1.2 and Cre14.g626700.t1.2 and Cre07.g340200.t1.1 and Cre05.g238332.t1.1 and Cre10.g420350.t1.2 and Cre09.g412100.t1.2 and Cre12.g560950.t1.2 and Cre07.g330250.t1.2 and Cre03.g165100.t1.2 and Cre17.g724300.t1.2 and Cre12.g486300.t1.2 and Cre02.g082500.t1.1 and Cre07.g334550.t1.2 and Cre05.g233950.t1.2 and psaA and psaB and psaC and psaJ.
- Reduced ferredoxin [thylakoid Lumen] + 2 H+ [chloroplast] + 2 Plastocyanin(Cu2+) [thylakoid Lumen] -> Oxidized ferredoxin [thylakoid Lumen] + 4 H+ [thylakoid Lumen] + 2 Plastocyanin(Cu+) [thylakoid Lumen]. Cyclic Electron Flow, encoded by Cre14.g626700.t1.2 and Cre03.g182551.t1.2 and Cre05.g242400.t1.2 and Cre07.g340200.t1.1.
- Oxidized ferredoxin + 2 Plastocyanin(Cu+) + 2 photon (662 to 691 nm, red) + 2 H+ -> Reduced ferredoxin + 2 Plastocyanin(Cu2+) in the thylakoid Lumen. photosystem I (red light-activated), encoded by Cre06.g283050.t1.2 and Cre12.g508750.t1.2 and Cre11.g467573.t1.1 and Cre10.g452050.t1.2 and Cre10.g425900.t1.2 and Cre06.g278213.t1.1 and Cre16.g687900.t1.2 and Cre06.g272650.t1.2 and Cre07.g344950.t1.2 and Cre03.g182551.t1.2 and Cre14.g626700.t1.2 and Cre07.g340200.t1.1 and Cre05.g238332.t1.1 and Cre10.g420350.t1.2 and Cre09.g412100.t1.2 and Cre12.g560950.t1.2 and Cre07.g330250.t1.2 and Cre03.g165100.t1.2 and Cre17.g724300.t1.2 and Cre12.g486300.t1.2 and Cre02.g082500.t1.1 and Cre07.g334550.t1.2 and Cre05.g233950.t1.2 and psaA and psaB and psaC and psaJ.
- Reduced ferredoxin [thylakoid Lumen] + NADP+ [chloroplast] -> Oxidized ferredoxin [thylakoid Lumen] + NADPH [chloroplast] + H+ [chloroplast]. ferredoxin---NADP+ reductase, encoded by Cre11.g476750.t1.2 and Cre14.g626700.t1.2.
- 2 H2O + 4 photon (378 to 482 nm, violet/blue) + 2 oxidized plastoquinone -> O2 (Dummy metabolite to resolve Type IV path) + 2 reduced plastoquinone in the thylakoid Lumen. photosystem II (blue light-activated), encoded by Cre05.g243800.t1.2 and Cre17.g720250.t1.2 and Cre16.g673650.t1.1 and Cre12.g548400.t1.2 and Cre06.g283950.t1.2 and Cre10.g440450.t1.2 and Cre09.g396213.t1.1 and Cre12.g550850.t1.2 and Cre16.g678851.t1.1 and Cre12.g509050.t1.1 and Cre08.g362900.t1.1 and Cre09.g389578.t1.1 and Cre07.g328200.t1.2 and Cre07.g328250.t1.2 and Cre06.g280100.t1.2 and Cre03.g198850.t1.2 and Cre08.g372450.t1.2 and Cre06.g261000.t1.2 and Cre01.g016600.t1.2 and Cre01.g016750.t1.2 and Cre02.g082750.t1.2 and Cre10.g452100.t1.1 and Cre06.g273700.t1.2 and psbD and psbC and psbB and psbE and psbF and psbL and psbA and psbA and psbJ and psbK and psbM and psbH and psbI and psbT and psbZ.
- 2 H2O + 4 photon (659 to 684 nm, red) + 2 oxidized plastoquinone -> O2 (Dummy metabolite to resolve Type IV path) + 2 reduced plastoquinone in the thylakoid Lumen. photosystem II (red light-activated), encoded by Cre05.g243800.t1.2 and Cre17.g720250.t1.2 and Cre16.g673650.t1.1 and Cre12.g548400.t1.2 and Cre06.g283950.t1.2 and Cre10.g440450.t1.2 and Cre09.g396213.t1.1 and Cre12.g550850.t1.2 and Cre16.g678851.t1.1 and Cre12.g509050.t1.1 and Cre08.g362900.t1.1 and Cre09.g389578.t1.1 and Cre07.g328200.t1.2 and Cre07.g328250.t1.2 and Cre06.g280100.t1.2 and Cre03.g198850.t1.2 and Cre08.g372450.t1.2 and Cre06.g261000.t1.2 and Cre01.g016600.t1.2 and Cre01.g016750.t1.2 and Cre02.g082750.t1.2 and Cre10.g452100.t1.1 and Cre06.g273700.t1.2 and psbD and psbC and psbB and psbE and psbF and psbL and psbA and psbA and psbJ and psbK and psbM and psbH and psbI and psbT and psbZ.